One subsystem of AGORA2 Escherichia coli p0305293 15, a genome-scale metabolic model of Escherichia coli p0305293 15, version 2.01: 24 reactions and 19 genes.

1. 4-amino-4-deoxychorismate synthase, EC 2.6.1.85
   chorismate + L-glutamine -> 4-amino-4-deoxychorismate + L-glutamate  (cytosol)
   Genes: 1116102.3.1953_22.peg or 1116102.3.3656_21.peg

2. 4-aminobenzoate synthase, EC 4.1.3.38
   4-amino-4-deoxychorismate -> 4-Aminobenzoate + H+ + Pyruvate  (cytosol)
   Genes: 1116102.3.1113.peg

3. dihydropteroate synthase, EC 2.5.1.15
   2-Amino-4-hydroxy-6-hydroxymethyl-7,8-dihydropteridine + 4-Aminobenzoate -> Dihydropteroate + H2O  (cytosol)
   Genes: ECP030529315_RS17755

4. dihydrofolate synthase, EC 6.3.2.12
   ATP + Dihydropteroate + L-glutamate -> ADP + 7,8-Dihydrofolate + H+ + phosphate  (cytosol)
   Genes: 1116102.3.2462_11_19.peg

5. dihydrofolate reductase, EC 1.5.1.3
   7,8-Dihydrofolate + NADP+ <-> Folate + NADPH  (cytosol)
   Genes: ECP030529315_RS08630 or ECP030529315_RS00225

6. Dihydrofolate Reductase, EC 1.5.1.3
   7,8-Dihydrofolate + H+ + NADPH <-> NADP+ + 5,6,7,8-Tetrahydrofolate  (cytosol)
   Genes: 1116102.3.43_12.peg

7. TetrahydrofolateL-glutamate gamma-ligase (ADP-forming), EC 6.3.2.17
   ATP + L-glutamate + 5,6,7,8-Tetrahydrofolate -> ADP + H+ + phosphate + Tetrahydrofolyl-[Glu](2)  (cytosol)
   Genes: 1116102.3.2462_11_19.peg

8. dihydropteroate synthase, EC 2.5.1.15
   2-Amino-4-hydroxy-6-hydroxymethyl-7,8-dihydropteridine diphosphate + 4-Aminobenzoate -> Dihydropteroate + Diphosphate  (cytosol)
   Genes: 1116102.3.3524.peg

9. Folylpolyglutamate Synthetase (10Fthf), EC 6.3.2.17
   10-Formyltetrahydrofolate + ATP + 4 L-glutamate -> 10-formyltetrahydrofolate-[Glu](5) + ADP + 3 H2O + H+ + phosphate  (cytosol)
   Genes: ECP030529315_RS12350 and ECP030529315_RS12350

10. alkaline phosphatase (Dihydroneopterin), EC 3.1.3.1
   7,8-dihydroneopterin 3-triphosphate(4-) + 3 H2O -> Dihydroneopterin + 2 H+ + 3 phosphate  (cytosol)
   Genes: ECP030529315_RS01760

11. dihydroneopterin aldolase, EC 4.1.2.25
   Dihydroneopterin -> 2-Amino-4-hydroxy-6-hydroxymethyl-7,8-dihydropteridine + glycolaldehyde  (cytosol)
   Genes: 1116102.3.3396_7.peg

12. 2-amino-4-hydroxy-6-hydroxymethyldihydropteridine diphosphokinase, EC 2.7.6.3
   2-Amino-4-hydroxy-6-hydroxymethyl-7,8-dihydropteridine + ATP -> 2-Amino-4-hydroxy-6-hydroxymethyl-7,8-dihydropteridine diphosphate + AMP + H+  (cytosol)
   Genes: 1116102.3.141.peg

13. Meso-diaminopimelate D-dehydrogenase, EC 1.4.1.16
   meso-2,6-Diaminoheptanedioate + H2O + NADP+ <-> H+ + L-2-Amino-6-oxopimelate + NADPH + Ammonium  (cytosol)
   Genes: 1116102.3.3028.peg

14. Dihydroneopterin triphosphate pyrophosphatase, EC 3.6.1.-
   7,8-dihydroneopterin 3-triphosphate(4-) + H2O -> Dihydroneopterin monophosphate + H+ + Diphosphate  (cytosol)

15. Dihydroneopterin monophosphate dephosphorylase, EC 3.6.1.-
   Dihydroneopterin monophosphate + H2O -> Dihydroneopterin + phosphate  (cytosol)

16. 5-Formethyltetrahydrofolate Cyclo-Ligase, EC 6.3.3.2
   5-formyltetrahydrofolate(2-) + ATP -> ADP + 5,10-Methenyltetrahydrofolate + phosphate  (cytosol)
   Genes: ECP030529315_RS15715

17. Methenyltetrahydrofolate Cyclohydrolase, EC 3.5.4.9
   H2O + 5,10-Methenyltetrahydrofolate <-> 10-Formyltetrahydrofolate + H+  (cytosol)
   Genes: ECP030529315_RS02540 and ECP030529315_RS02540

18. formyltetrahydrofolate deformylase, EC 3.5.1.10
   10-Formyltetrahydrofolate + H2O -> Formate + H+ + 5,6,7,8-Tetrahydrofolate  (cytosol)
   Genes: ECP030529315_RS06585

19. Methylenetetrahydrofolate Dehydrogenase (NADP), EC 1.5.1.5
   5,10-Methylenetetrahydrofolate + NADP+ <-> 5,10-Methenyltetrahydrofolate + NADPH  (cytosol)
   Genes: ECP030529315_RS02540 and ECP030529315_RS02540

20. methylenetetrahydrofolate reductase NADPH2, EC 1.5.1.20
   5-Methyltetrahydrofolate + NADP+ <-> 2 H+ + 5,10-Methylenetetrahydrofolate + NADPH  (cytosol)
   Genes: ECP030529315_RS21870

21. GTP 7, 8-8, 9-Dihydrolase, EC 3.5.4.16
   GTP + H2O -> Formamidopyrimidine nucleoside triphosphate  (cytosol)
   Genes: ECP030529315_RS11565

22. Formamidopyrimidine Nucleoside Triphosphate 7, 8-8, 9-Dihydrolase, EC 3.5.4.16
   Formamidopyrimidine nucleoside triphosphate + H2O -> 2,5-Diaminopyrimidine nucleoside triphosphate + Formate + H+  (cytosol)
   Genes: ECP030529315_RS11565

23. GTP 7, 8-8, 9-Dihydrolase, EC 3.5.4.16
   2,5-Diaminopyrimidine nucleoside triphosphate -> 2,5-Diamino-6-(5-triphosphoryl-3,4-trihydroxy-2-oxopentyl)- amino-4-oxopyrimidine  (cytosol)
   Genes: ECP030529315_RS11565

24. 2-Amino-4-Hydroxy-6- (Erythro-1, 2, 3-Trihydroxypropyl) Dihydropteridine Triphosphate 7, 8-8, 9-Dihydrolase, EC 3.5.4.16
   7,8-dihydroneopterin 3-triphosphate(4-) + H2O -> 2,5-Diamino-6-(5-triphosphoryl-3,4-trihydroxy-2-oxopentyl)- amino-4-oxopyrimidine  (cytosol)
   Genes: ECP030529315_RS11565

Subsystem: Folate metabolism